# Cardiolipin Biosynthesis CL(10:0/13:0/14:0/18:0) (SMP0598827)

Organism: Rattus norvegicus
Category: Metabolite Pathway / Metabolic
Propagated by homology from SMP0176993

## Summary
Cardiolipin (CL) is an important component of the inner mitochondrial membrane where it constitutes about 20% of the total lipid composition. It is essential for the optimal function of numerous enzymes that are involved in mitochondrial energy metabolism (Wikipedia). Cardiolipin biosynthesis occurs mainly in the mitochondria, but there also exists an alternative synthesis route for CDP-diacylglycerol that takes place in the endoplasmic reticulum. This second route may supplement this pathway. All membrane-localized enzymes are coloured dark green in the image. First, dihydroxyacetone phosphate (or glycerone phosphate) from glycolysis is used by the cytosolic enzyme glycerol-3-phosphate dehydrogenase [NAD(+)] to synthesize sn-glycerol 3-phosphate. Second, the mitochondrial outer membrane enzyme glycerol-3-phosphate acyltransferase esterifies an acyl-group to the sn-1 position of sn-glycerol 3-phosphate to form 1-acyl-sn-glycerol 3-phosphate (lysophosphatidic acid or LPA). Third, the enzyme 1-acyl-sn-glycerol-3-phosphate acyltransferase converts LPA into phosphatidic acid (PA or 1,2-diacyl-sn-glycerol 3-phosphate) by esterifying an acyl-group to the sn-2 position of the glycerol backbone. PA is then transferred to the inner mitochondrial membrane to continue cardiolipin synthesis. Fourth, magnesium-dependent phosphatidate cytidylyltransferase catalyzes the conversion of PA into CDP-diacylglycerol. Fifth, CDP-diacylglycerol--glycerol-3-phosphate 3-phosphatidyltransferase synthesizes phosphatidylglycerophosphate (PGP). Sixth, phosphatidylglycerophosphatase and protein-tyrosine phosphatase dephosphorylates PGP to form phosphatidylglycerol (PG). Last, cardiolipin synthase catalyzes the synthesis of cardiolipin by transferring a phosphatidyl group from a second CDP-diacylglycerol to PG. It requires a divalent metal cation cofactor.

## References
PMID 15057822, PMID 22673903, PMID 15489334, PMID 15632090